# Phospholipid Biosynthesis CL(10:0/10:0/10:0/10:0) (SMP0566021)

Organism: Escherichia coli IAI39
Category: Metabolite Pathway / Metabolic

## Summary
Phospholipids are membrane components in E. coli. The major phospholipids of E. coli are phosphatidylethanolamine, phosphatidylglycerol, and cardiolipin. All phospholipids contain sn-glycerol-3-phosphate esterified with fatty acids at the sn-1 and sn-2 positions. The reaction starts from a glycerone phosphate (dihydroxyacetone phosphate) produced in glycolysis. The glycerone phosphate is transformed into an sn-glycerol 3-phosphate (glycerol 3 phosphate) by NADPH-driven glycerol-3-phosphate dehydrogenase. sn-Glycerol 3-phosphate is transformed to a 1-acyl-sn-glycerol 3-phosphate (lysophosphatidic acid). This can be achieved by an sn-glycerol-3-phosphate acyltransferase that interacts either with a long-chain acyl-CoA or with an acyl-[acp]. The 1-acyl-sn-glycerol 3-phosphate is transformed into a 1,2-diacyl-sn-glycerol 3-phosphate (phosphatidic acid) through a 1-acylglycerol-3-phosphate O-acyltransferase. This compound is then converted into a CPD-diacylglycerol through a CTP phosphatidate cytididyltransferase. CPD-diacylglycerol can be transformed either into an L-1-phosphatidylserine or an L-1-phosphatidylglycerol-phosphate through a phosphatidylserine synthase or a phosphatidylglycerophosphate synthase, respectively. The L-1-phosphatidylserine transforms into L-1-phosphatidylethanolamine through a phosphatidylserine decarboxylase. On the other hand, L-1-phosphatidylglycerol-phosphate gets transformed into an L-1-phosphatidyl-glycerol through a phosphatidylglycerophosphatase. These 2 products combine to produce a cardiolipin and an ethanolamine. The L-1 phosphatidyl-glycerol can also interact with cardiolipin synthase resulting in a glycerol and a cardiolipin.

## References
PMID 8041620, PMID 9278503, PMID 16738553, PMID 10074094, PMID 6251087, PMID 6997313, PMID 1557036, PMID 2995358, PMID 2002065, PMID 9205837, PMID 3042771, PMID 7610040, PMID 3003065, PMID 8195097, PMID 9097040, PMID 2846511, PMID 8940025